# Carbon metabolism - Borreliella garinii BgVir
KEGG pathway bgb01200
Organism: Borreliella garinii BgVir (Prokaryotes > Bacteria > Spirochaetota > Borreliella)
Genes are placed on KEGG's reference pathway by orthology. The organism may not use every step.
Class: Pathway map

Glycolysis, core module involving three-carbon compounds (module M00002, complete in this genome):
1) Glycerone phosphate <=> D-Glyceraldehyde 3-phosphate. D-Glyceraldehyde 3-phosphate <=> Glycerone phosphate (R01015, EC 5.3.1.1). Catalysed by triosephosphate isomerase (TIM): tpiA (KK9_0054).
2) D-Glyceraldehyde 3-phosphate <=> 3-Phospho-D-glyceroyl phosphate. D-Glyceraldehyde 3-phosphate + Orthophosphate + NAD+ <=> 3-Phospho-D-glyceroyl phosphate + NADH + H+ (R01061, EC 1.2.1.12). Catalysed by glyceraldehyde 3-phosphate dehydrogenase (phosphorylating): gap (KK9_0056).
3) 3-Phospho-D-glyceroyl phosphate <=> 3-Phospho-D-glycerate. ATP + 3-Phospho-D-glycerate <=> ADP + 3-Phospho-D-glyceroyl phosphate (R01512, EC 2.7.2.3). Catalysed by phosphoglycerate kinase: pgk (KK9_0055).
4) 3-Phospho-D-glycerate <=> 2-Phospho-D-glycerate. 2-Phospho-D-glycerate <=> 3-Phospho-D-glycerate (R01518, EC 5.4.2.11). Catalysed by 2,3-bisphosphoglycerate-dependent phosphoglycerate mutase: gpmA (KK9_0691).
5) 2-Phospho-D-glycerate <=> Phosphoenolpyruvate. 2-Phospho-D-glycerate <=> Phosphoenolpyruvate + H2O (R00658, EC 4.2.1.11). Catalysed by enolase 1/2/3: eno (KK9_0341).
6) Phosphoenolpyruvate => Pyruvate. ATP + Pyruvate <=> ADP + Phosphoenolpyruvate (R00200, EC 2.7.1.40). Catalysed by pyruvate kinase: pyk (KK9_0352).

Pentose phosphate pathway, oxidative phase, glucose-6P => ribulose-5P (module M00006, complete in this genome):
1) beta-D-Glucose 6-phosphate => D-Glucono-1,5-lactone 6-phosphate. beta-D-Glucose 6-phosphate + NADP+ <=> D-Glucono-1,5-lactone 6-phosphate + NADPH + H+ (R02736, EC 1.1.1.363, 1.1.1.49). Catalysed by glucose-6-phosphate 1-dehydrogenase: zwf (KK9_0669). Alternatively: beta-D-Glucose 6-phosphate + NAD+ <=> D-Glucono-1,5-lactone 6-phosphate + NADH + H+ (R10907, EC 1.1.1.363). Catalysed by glucose-6-phosphate 1-dehydrogenase: zwf.
2) D-Glucono-1,5-lactone 6-phosphate => 6-Phospho-D-gluconate. D-Glucono-1,5-lactone 6-phosphate + H2O <=> 6-Phospho-D-gluconate (R02035, EC 3.1.1.31). Catalysed by 6-phosphogluconolactonase: pgl (KK9_0225).
3) 6-Phospho-D-gluconate => D-Ribulose 5-phosphate. 6-Phospho-D-gluconate + NADP+ <=> D-Ribulose 5-phosphate + CO2 + NADPH + H+ (R01528, EC 1.1.1.44). Catalysed by 6-phosphogluconate dehydrogenase: gnd (KK9_0583). Alternatively: 6-Phospho-D-gluconate + NAD+ <=> D-Ribulose 5-phosphate + CO2 + NADH + H+ (R10221, EC 1.1.1.343). Catalysed by 6-phosphogluconate dehydrogenase: gnd.

Phosphate acetyltransferase-acetate kinase pathway, acetyl-CoA => acetate (module M00579, complete in this genome):
1) Acetyl-CoA <=> Acetyl phosphate. Acetyl-CoA + Orthophosphate <=> CoA + Acetyl phosphate (R00230, EC 2.3.1.8). Catalysed by phosphate acetyltransferase: pta (KK9_0614).
2) Acetyl phosphate <=> Acetate. ATP + Acetate <=> ADP + Acetyl phosphate (R00315, EC 2.7.2.1). Catalysed by acetate kinase: ackA (KK9_0653).

Glycolysis (Embden-Meyerhof pathway), glucose => pyruvate (module M00001, partly present):
1) alpha-D-Glucose => alpha-D-Glucose 6-phosphate. Reaction R01786 or R02189 or R09085. No gene is listed for this step.
2) alpha-D-Glucose 6-phosphate <=> D-Fructose 6-phosphate (R13199, EC 5.3.1.9). Catalysed by glucose-6-phosphate isomerase: pgi (KK9_0764).
3) D-Fructose 6-phosphate => D-Fructose 1,6-bisphosphate. ATP + D-Fructose 6-phosphate <=> ADP + D-Fructose 1,6-bisphosphate (R00756, EC 2.7.1.11). Catalysed by 6-phosphofructokinase 1: pfk (KK9_0761).
4) D-Fructose 1,6-bisphosphate <=> Glycerone phosphate + D-Glyceraldehyde 3-phosphate (R01068, EC 4.1.2.13). Catalysed by fructose-bisphosphate aldolase, class II: fba (KK9_0461).
5) Glycerone phosphate <=> D-Glyceraldehyde 3-phosphate. Reaction R01015 (tpiA), as in step 1 of module M00002.
6) D-Glyceraldehyde 3-phosphate <=> 3-Phospho-D-glyceroyl phosphate. Reaction R01061 (gap), as in step 2 of module M00002.
7) 3-Phospho-D-glyceroyl phosphate <=> 3-Phospho-D-glycerate. Reaction R01512 (pgk), as in step 3 of module M00002.
8) 3-Phospho-D-glycerate <=> 2-Phospho-D-glycerate. Reaction R01518 (gpmA), as in step 4 of module M00002.
9) 2-Phospho-D-glycerate <=> Phosphoenolpyruvate. Reaction R00658 (eno), as in step 5 of module M00002.
10) Phosphoenolpyruvate => Pyruvate. Reaction R00200 (pyk), as in step 6 of module M00002.

Further reactions:
- Acetoacetyl-CoA <=> Acetyl-CoA. 2 Acetyl-CoA <=> CoA + Acetoacetyl-CoA (R00238, EC 2.3.1.9). Catalysed by acetyl-CoA C-acetyltransferase: fadA (KK9_0108).
- D-Erythrose 4-phosphate + Glycerone phosphate => Sedoheptulose 1,7-bisphosphate. Sedoheptulose 1,7-bisphosphate <=> Glycerone phosphate + D-Erythrose 4-phosphate (R01829, EC 4.1.2.13). Catalysed by fructose-bisphosphate aldolase, class II: fba.
- D-Ribose 5-phosphate <=> D-Ribulose 5-phosphate (R01056, EC 5.3.1.6). Catalysed by ribose 5-phosphate isomerase A: rpi (KK9_0690).
- Glycine => L-Serine. 5,10-Methylenetetrahydrofolate + Glycine + H2O <=> Tetrahydrofolate + L-Serine (R00945, EC 2.1.2.1). Catalysed by glycine hydroxymethyltransferase: glyA (KK9_0626).
- 10-Formyltetrahydrofolate => 5,10-Methenyltetrahydrofolate. 5,10-Methenyltetrahydrofolate + H2O <=> 10-Formyltetrahydrofolate + H+ (R01655, EC 3.5.4.9). Catalysed by methylenetetrahydrofolate dehydrogenase (NADP+) / methenyltetrahydrofolate cyclohydrolase: folD (KK9_0026).
- 5,10-Methenyltetrahydrofolate => 5,10-Methylenetetrahydrofolate. 5,10-Methylenetetrahydrofolate + NADP+ <=> 5,10-Methenyltetrahydrofolate + NADPH (R01220, EC 1.5.1.5). Catalysed by methylenetetrahydrofolate dehydrogenase (NADP+) / methenyltetrahydrofolate cyclohydrolase: folD.
- D-Ribose 5-phosphate <=> 5-Phospho-alpha-D-ribose 1-diphosphate. ATP + D-Ribose 5-phosphate <=> AMP + 5-Phospho-alpha-D-ribose 1-diphosphate (R01049, EC 2.7.6.1). Catalysed by ribose-phosphate pyrophosphokinase: prs (KK9_0565).
- alpha-D-Glucose 6-phosphate <=> beta-D-Fructose 6-phosphate (R02740, EC 5.3.1.9). Catalysed by glucose-6-phosphate isomerase: pgi.

Modules complete in this genome:
- Glycolysis, core module involving three-carbon compounds (M00002)
- PRPP biosynthesis, ribose-5P => PRPP (M00005)
- Pentose phosphate pathway, oxidative phase, glucose-6P => ribulose-5P (M00006)
- Phosphate acetyltransferase-acetate kinase pathway, acetyl-CoA => acetate (M00579)
